One subsystem of 1262924.0 (lanl/friendlyNets), a genome-scale metabolic model of Prevotella sp. CAG:279: 15 reactions and 7 genes.
The model file names no subsystems; reactions are grouped by the subsystem or pathway that their identifiers have in BiGG, VMH, KEGG or MetaCyc, so a group may be only a fragment of its pathway.

1. 1-Deoxy-D-xylulose-5-phosphate isomeroreductase, EC 1.1.1.267
   2-C-methyl-D-erythritol4-phosphate + NADP ⇌ NADPH + H+ + 1-deoxy-D-xylulose5-phosphate  (cytosol)
   Genes: CDE40147.1

2. CTP: 2-C-Methyl-D-erythritol 4-phosphate cytidylyltransferase, EC 2.7.7.60
   CTP + 2-C-methyl-D-erythritol4-phosphate → PPi + 4--cytidine5-diphospho-2-C-methyl-D-erythritol  (cytosol)
   Genes: CDE40903.1

3. ATP:4-(Cytidine 5'-diphospho)-2-C-methyl-D-erythritol 2-phosphotransferase, EC 2.7.1.148
   4--cytidine5-diphospho-2-C-methyl-D-erythritol + ATP → ADP + H+ + 2-phospho-4--cytidine5-diphospho-2-C-methyl-D-erythritol  (cytosol)
   Genes: CDE40711.1

4. 2-Phospho-4-(cytidine 5'-diphospho)-2-C-methyl-D-erythritol CMP-lyase (cyclizing), EC 4.6.1.12
   2-phospho-4--cytidine5-diphospho-2-C-methyl-D-erythritol ⇌ 2-C-methyl-D-erythritol2-4-cyclodiphosphate + CMP  (cytosol)
   Genes: CDE42035.1

5. (E)-4-hydroxy-3-methylbut-2-en-1-yl-diphosphate:oxidized ferredoxinoxidoreductase (hydrating), EC 1.17.7.1
   2 H+ + 2-C-methyl-D-erythritol2-4-cyclodiphosphate + 2 Reducedferredoxin → H2O + 1-Hydroxy-2-methyl-2-butenyl 4-diphosphate + 2 Oxidizedferredoxin  (cytosol)

6. 1-hydroxy-2-methyl-2-(E)-butenyl 4-diphosphate reductase (dmpp), EC 1.17.1.2
   1-Hydroxy-2-methyl-2-butenyl 4-diphosphate + NADH + H+ → H2O + NAD + DMAPP  (cytosol)
   Genes: CDE41905.1

7. Isopentenyl-diphosphate delta3-delta2-isomerase, EC 5.3.3.2
   Isopentenyldiphosphate ⇌ DMAPP  (cytosol)
   Genes: CDE41105.1

8. Dimethylallyl-diphosphate:isopentenyl-diphosphate, EC 2.5.1.1
   Isopentenyldiphosphate + DMAPP → Geranyldiphosphate + PPi + H+  (cytosol)

9. Geranyl-diphosphate:isopentenyl-diphosphate geranyltrans-transferase, EC 2.5.1.10
   Isopentenyldiphosphate + Geranyldiphosphate → PPi + H+ + Farnesyldiphosphate  (cytosol)

10. trans,trans-Farnesyl-diphosphate:isopentenyl-diphosphate farnesyltranstransferase, EC 2.5.1.29
   Isopentenyldiphosphate + Farnesyldiphosphate → Geranylgeranyl diphosphate + PPi + H+  (cytosol)
   Genes: CDE42055.1

11. (2E,6E)-farnesyl-diphosphate:isopentenyl-diphosphate farnesyltranstransferase (adding 4 isopentenyl units), EC 2.5.1.30
   4 Isopentenyldiphosphate + Farnesyldiphosphate → 4 PPi + 4 H+ + all-trans-Heptaprenyl diphosphate  (cytosol)

12. isopentenyl-diphosphate:NAD(P)+ oxidoreductase, EC 1.17.1.2
   NADPH + H+ + 1-Hydroxy-2-methyl-2-butenyl 4-diphosphate → H2O + NADP + Isopentenyldiphosphate  (cytosol)
   Genes: CDE41905.1

13. (2E,6E)-farnesyl-diphosphate:isopentenyl-diphosphate cistransferase (adding 8 isopentenyl units), EC 2.5.1.31
   7 Isopentenyldiphosphate + trans,trans,cis-Geranylgeranyl diphosphate → 7 PPi + 7 H+ + Bactoprenyl diphosphate  (cytosol)

14. S-Adenosyl-L-methionine:protein-C-terminal-S-farnesyl-L-cysteine O-methyltransferase, EC 2.1.1.100
   Protein C-terminal S-farnesyl-L-cysteine methyl ester + S-Adenosyl-homocysteine → Protein C-terminal S-farnesyl-L-cysteine + S-Adenosyl-L-methionine  (cytosol)

15. prenylcycteine methylesterase, EC 3.1.1.-
   H+ + Methanol + Protein C-terminal S-farnesyl-L-cysteine → H2O + Protein C-terminal S-farnesyl-L-cysteine methyl ester  (cytosol)

Subsystem: Terpenoid backbone biosynthesis